A KEGG organism pathway
Organism: Candidatus Annandia adelgestsuga (Prokaryotes > Bacteria > Enterobacteria > Annandia)
Projected from a reference pathway through KEGG orthologs, so not all of it need apply to this organism.
Only part of this genome's gene assignments is listed here.

Reaction sequence 1:
1) Glycerone phosphate <=> D-Glyceraldehyde 3-phosphate. D-Glyceraldehyde 3-phosphate <=> Glycerone phosphate (R01015, EC 5.3.1.1). Catalysed by triosephosphate isomerase (TIM): tpiA (C3B56_00343).
2) D-Glyceraldehyde 3-phosphate <=> 3-Phospho-D-glyceroyl phosphate. D-Glyceraldehyde 3-phosphate + Orthophosphate + NAD+ <=> 3-Phospho-D-glyceroyl phosphate + NADH + H+ (R01061, EC 1.2.1.12). Catalysed by glyceraldehyde 3-phosphate dehydrogenase (phosphorylating): gapA (C3B56_00054).
3) 3-Phospho-D-glyceroyl phosphate <=> 3-Phospho-D-glycerate. ATP + 3-Phospho-D-glycerate <=> ADP + 3-Phospho-D-glyceroyl phosphate (R01512, EC 2.7.2.3). Catalysed by phosphoglycerate kinase: pgk (C3B56_00161).
4) 3-Phospho-D-glycerate <=> 2-Phospho-D-glycerate. 2-Phospho-D-glycerate <=> 3-Phospho-D-glycerate (R01518, EC 5.4.2.11). Catalysed by 2,3-bisphosphoglycerate-dependent phosphoglycerate mutase: gpmA (C3B56_00321).
5) 2-Phospho-D-glycerate <=> Phosphoenolpyruvate. 2-Phospho-D-glycerate <=> Phosphoenolpyruvate + H2O (R00658, EC 4.2.1.11). Catalysed by enolase 1/2/3: eno (C3B56_00012).
6) Phosphoenolpyruvate => Pyruvate. ATP + Pyruvate <=> ADP + Phosphoenolpyruvate (R00200, EC 2.7.1.40). Catalysed by pyruvate kinase: pykF (C3B56_00287).

Reaction sequence 2 (genes listed for only part of it):
1) beta-D-Glucose 6-phosphate => D-Glucono-1,5-lactone 6-phosphate. beta-D-Glucose 6-phosphate + NADP+ <=> D-Glucono-1,5-lactone 6-phosphate + NADPH + H+ (R02736, EC 1.1.1.363, 1.1.1.49). Catalysed by glucose-6-phosphate 1-dehydrogenase: zwf (C3B56_00311). Alternatively: beta-D-Glucose 6-phosphate + NAD+ <=> D-Glucono-1,5-lactone 6-phosphate + NADH + H+ (R10907, EC 1.1.1.363). Catalysed by glucose-6-phosphate 1-dehydrogenase: zwf.
2) D-Glucono-1,5-lactone 6-phosphate => 6-Phospho-D-gluconate. Reaction R02035.
3) 6-Phospho-D-gluconate => D-Ribulose 5-phosphate. 6-Phospho-D-gluconate + NADP+ <=> D-Ribulose 5-phosphate + CO2 + NADPH + H+ (R01528, EC 1.1.1.44). Catalysed by 6-phosphogluconate dehydrogenase: gnd (C3B56_00005). Alternatively: 6-Phospho-D-gluconate + NAD+ <=> D-Ribulose 5-phosphate + CO2 + NADH + H+ (R10221, EC 1.1.1.343). Catalysed by 6-phosphogluconate dehydrogenase: gnd.
4) D-Ribulose 5-phosphate <=> D-Xylulose 5-phosphate (R01529, EC 5.1.3.1). Catalysed by ribulose-phosphate 3-epimerase: rpe (C3B56_00177).
5) From the product of step 3: D-Ribulose 5-phosphate <=> D-Ribose 5-phosphate. D-Ribose 5-phosphate <=> D-Ribulose 5-phosphate (R01056, EC 5.3.1.6). Catalysed by ribose 5-phosphate isomerase A: rpiA (C3B56_00162).
6) D-Ribose 5-phosphate + D-Xylulose 5-phosphate <=> Sedoheptulose 7-phosphate + D-Glyceraldehyde 3-phosphate. Sedoheptulose 7-phosphate + D-Glyceraldehyde 3-phosphate <=> D-Ribose 5-phosphate + D-Xylulose 5-phosphate (R01641, EC 2.2.1.1). Catalysed by transketolase: tktA (C3B56_00160).
7) Sedoheptulose 7-phosphate + D-Glyceraldehyde 3-phosphate <=> D-Erythrose 4-phosphate + D-Fructose 6-phosphate. Reaction R08575.
8) D-Erythrose 4-phosphate + D-Xylulose 5-phosphate <=> D-Fructose 6-phosphate + D-Glyceraldehyde 3-phosphate. D-Fructose 6-phosphate + D-Glyceraldehyde 3-phosphate <=> D-Erythrose 4-phosphate + D-Xylulose 5-phosphate (R01067, EC 2.2.1.1). Catalysed by transketolase: tktA.
9) D-Fructose 6-phosphate <=> alpha-D-Glucose 6-phosphate. Reaction R13199.
10) alpha-D-Glucose 6-phosphate => beta-D-Glucose 6-phosphate. Reaction R02739.

Reaction sequence 3 (genes listed for only part of it):
1) alpha-D-Glucose => alpha-D-Glucose 6-phosphate. ATP + alpha-D-Glucose <=> ADP + alpha-D-Glucose 6-phosphate (R01786, EC 2.7.1.2). Catalysed by glucokinase: glk (C3B56_00215).
2) alpha-D-Glucose 6-phosphate <=> D-Fructose 6-phosphate. Reaction R13199.
3) D-Fructose 6-phosphate => D-Fructose 1,6-bisphosphate. ATP + D-Fructose 6-phosphate <=> ADP + D-Fructose 1,6-bisphosphate (R00756, EC 2.7.1.11). Catalysed by 6-phosphofructokinase 1: pfkA (C3B56_00344).
4) D-Fructose 1,6-bisphosphate <=> Glycerone phosphate + D-Glyceraldehyde 3-phosphate. Reaction R01068.
5) Glycerone phosphate <=> D-Glyceraldehyde 3-phosphate. Reaction R01015 (tpiA), as in step 1 of reaction sequence 1.
6) D-Glyceraldehyde 3-phosphate <=> 3-Phospho-D-glyceroyl phosphate. Reaction R01061 (gapA), as in step 2 of reaction sequence 1.
7) 3-Phospho-D-glyceroyl phosphate <=> 3-Phospho-D-glycerate. Reaction R01512 (pgk), as in step 3 of reaction sequence 1.
8) 3-Phospho-D-glycerate <=> 2-Phospho-D-glycerate. Reaction R01518 (gpmA), as in step 4 of reaction sequence 1.
9) 2-Phospho-D-glycerate <=> Phosphoenolpyruvate. Reaction R00658 (eno), as in step 5 of reaction sequence 1.
10) Phosphoenolpyruvate => Pyruvate. Reaction R00200 (pykF), as in step 6 of reaction sequence 1.

Further reactions:
Succinate <=> Succinyl-CoA. ATP + Succinate + CoA <=> ADP + Orthophosphate + Succinyl-CoA (R00405, EC 6.2.1.5). Catalysed by succinyl-CoA synthetase alpha subunit: sucD (C3B56_00008); succinyl-CoA synthetase beta subunit: sucC (C3B56_00007).
Glycine => L-Serine. 5,10-Methylenetetrahydrofolate + Glycine + H2O <=> Tetrahydrofolate + L-Serine (R00945, EC 2.1.2.1). Catalysed by glycine hydroxymethyltransferase: glyA (C3B56_00246).
Glycine => Ammonia. Glycine + Tetrahydrofolate + NAD+ <=> 5,10-Methylenetetrahydrofolate + Ammonia + CO2 + NADH + H+ (R01221, EC 1.4.1.27). Catalysed by dihydrolipoyl dehydrogenase: lpdA (C3B56_00053).
Acetate <=> Acetyl phosphate. ATP + Acetate <=> ADP + Acetyl phosphate (R00315, EC 2.7.2.1). Catalysed by acetate kinase: ackA (C3B56_00220).
10-Formyltetrahydrofolate => 5,10-Methenyltetrahydrofolate. 5,10-Methenyltetrahydrofolate + H2O <=> 10-Formyltetrahydrofolate + H+ (R01655, EC 3.5.4.9). Catalysed by methylenetetrahydrofolate dehydrogenase (NADP+) / methenyltetrahydrofolate cyclohydrolase: folD (C3B56_00259).
5,10-Methenyltetrahydrofolate => 5,10-Methylenetetrahydrofolate. 5,10-Methylenetetrahydrofolate + NADP+ <=> 5,10-Methenyltetrahydrofolate + NADPH (R01220, EC 1.5.1.5). Catalysed by methylenetetrahydrofolate dehydrogenase (NADP+) / methenyltetrahydrofolate cyclohydrolase: folD.
Dihydrolipoylprotein => Lipoylprotein. Dihydrolipoylprotein + NAD+ <=> Lipoylprotein + NADH + H+ (R03815, EC 1.8.1.4). Catalysed by dihydrolipoyl dehydrogenase: lpdA.
3-Phosphonooxypyruvate => O-Phospho-L-serine. O-Phospho-L-serine + 2-Oxoglutarate <=> 3-Phosphonooxypyruvate + L-Glutamate (R04173, EC 2.6.1.52). Catalysed by phosphoserine aminotransferase: serC (C3B56_00036).
D-Ribose 5-phosphate <=> 5-Phospho-alpha-D-ribose 1-diphosphate. ATP + D-Ribose 5-phosphate <=> AMP + 5-Phospho-alpha-D-ribose 1-diphosphate (R01049, EC 2.7.6.1). Catalysed by ribose-phosphate pyrophosphokinase: prs (C3B56_00284).
Pyruvate => Acetyl-CoA. Pyruvate + CoA + NAD+ <=> Acetyl-CoA + CO2 + NADH + H+ (R00209, EC 1.2.1.104). Catalysed by pyruvate dehydrogenase E1 component: aceE (C3B56_00051); dihydrolipoyl dehydrogenase: lpdA.
2-Oxoglutarate => Succinyl-CoA. 2-Oxoglutarate + CoA + NAD+ <=> Succinyl-CoA + CO2 + NADH + H+ (R08549, EC 1.2.1.105). Catalysed by dihydrolipoyl dehydrogenase: lpdA.

Name of this pathway: Carbon metabolism - Candidatus Annandia adelgestsuga
KEGG pathway aade01200
Class: Pathway map

Modules complete in this genome:
Glycolysis, core module involving three-carbon compounds (M00002)
PRPP biosynthesis, ribose-5P => PRPP (M00005)
